Path2Models BMID000000140892: Retinol metabolism
Organism: Streptococcus pneumoniae (strain 70585)
2 reactions and 3 genes.
The model assigns no subsystems; reactions are grouped by the KEGG pathway of their KEGG reaction, so a group may be only a fragment of its pathway. Arrows are two-way because the pipeline did not curate directions.

1. retinol:NAD+ oxidoreductase, EC 1.1.1.1, 1.1.1.105
   H(+) + NADH(2-) + retinal <=> all-trans-retinol + NAD(+)  (intracellular)
   Genes: SP70585_0344 or SP70585_1910 or SP70585_2143
   KEGG R02124

2. retinol: NADP+ oxidoreductase, EC 1.1.1.-, 1.1.1.105, 1.1.1.300
   H(+) + retinal + NADPH <=> all-trans-retinol + NADP(+)  (intracellular)
   Genes: SP70585_0344 or SP70585_1910 or SP70585_2143
   KEGG R08379

Genes: SP70585_0344, SP70585_1910, SP70585_2143